# Cardiolipin Biosynthesis CL(i-13:0/i-13:0/a-15:0/i-21:0)[rac] (SMP0382661)

Organism: Homo sapiens
Category: Metabolite Pathway / Metabolic

## Description
Cardiolipin (CL) is an important component of the inner mitochondrial membrane where it constitutes about 20% of the total lipid composition. It is essential for the optimal function of numerous enzymes that are involved in mitochondrial energy metabolism (Wikipedia). Cardiolipin biosynthesis occurs mainly in the mitochondria, but there also exists an alternative synthesis route for CDP-diacylglycerol that takes place in the endoplasmic reticulum. This second route may supplement this pathway. All membrane-localized enzymes are coloured dark green in the image. First, dihydroxyacetone phosphate (or glycerone phosphate) from glycolysis is used by the cytosolic enzyme glycerol-3-phosphate dehydrogenase [NAD(+)] to synthesize sn-glycerol 3-phosphate. Second, the mitochondrial outer membrane enzyme glycerol-3-phosphate acyltransferase esterifies an acyl-group to the sn-1 position of sn-glycerol 3-phosphate to form 1-acyl-sn-glycerol 3-phosphate (lysophosphatidic acid or LPA). Third, the enzyme 1-acyl-sn-glycerol-3-phosphate acyltransferase converts LPA into phosphatidic acid (PA or 1,2-diacyl-sn-glycerol 3-phosphate) by esterifying an acyl-group to the sn-2 position of the glycerol backbone. PA is then transferred to the inner mitochondrial membrane to continue cardiolipin synthesis. Fourth, magnesium-dependent phosphatidate cytidylyltransferase catalyzes the conversion of PA into CDP-diacylglycerol. Fifth, CDP-diacylglycerol--glycerol-3-phosphate 3-phosphatidyltransferase synthesizes phosphatidylglycerophosphate (PGP). Sixth, phosphatidylglycerophosphatase and protein-tyrosine phosphatase dephosphorylates PGP to form phosphatidylglycerol (PG). Last, cardiolipin synthase catalyzes the synthesis of cardiolipin by transferring a phosphatidyl group from a second CDP-diacylglycerol to PG. It requires a divalent metal cation cofactor.

## Reactions among these elements
1. Dihydroxyacetone phosphate + NADH => Glycerol 3-phosphate + NAD; catalysed by Glycerol-3-phosphate dehydrogenase [NAD(+)], cytoplasmic (GPD1)
2. Isotridecanoyl-CoA + Glycerol 3-phosphate => Coenzyme A + LysoPA(i-13:0/0:0); catalysed by Glycerol-3-phosphate acyltransferase (GPAM)
3. LysoPA(i-13:0/0:0) + Isotridecanoyl-CoA => PA(i-13:0/i-13:0) + Coenzyme A; catalysed by 1-Acyl-sn-glycerol-3-phosphate acyltransferase epsilon (AGPAT5)
4. Cytidine triphosphate + PA(i-13:0/i-13:0) => Pyrophosphate + CDP-DG(i-13:0/i-13:0); catalysed by Phosphatidate cytidylyltransferase 2 (CDS2)
5. CDP-DG(i-13:0/i-13:0) + Glycerol 3-phosphate => PGP(i-13:0/i-13:0) + Cytidine monophosphate; catalysed by CDP-diacylglycerol--glycerol-3-phosphate 3-phosphatidyltransferase, mitochondrial (PGS1)

## Proteins
Glycerol-3-phosphate dehydrogenase [NAD(+)], cytoplasmic (GPD1, P21695); 1-Acyl-sn-glycerol-3-phosphate acyltransferase epsilon (AGPAT5, Q9NUQ2); Phosphatidate cytidylyltransferase 2 (CDS2, O95674); CDP-diacylglycerol--glycerol-3-phosphate 3-phosphatidyltransferase, mitochondrial (PGS1, Q32NB8); Phosphatidylglycerophosphatase and protein-tyrosine phosphatase 1 (PTPMT1, Q8WUK0); Cardiolipin synthase (CRLS1, Q9UJA2); Glycerol-3-phosphate acyltransferase

## Genes in the diagram
GPAM

## Metabolites
CDP-DG(a-15:0/i-21:0); CDP-DG(i-13:0/i-13:0); Coenzyme A; Cytidine monophosphate; Cytidine triphosphate; Dihydroxyacetone phosphate; Glycerol 3-phosphate; Hydrogen Ion; Isotridecanoyl-CoA; LysoPA(i-13:0/0:0); NAD; NADH; PA(i-13:0/i-13:0); PG(16:0/16:0); PGP(i-13:0/i-13:0); Phosphate; Pyrophosphate; Water

## References
PMID 16678169, PMID 21173190, PMID 22409430, PMID 18238778, PMID 24549054, PMID 7772607, PMID 14702039, PMID 17974005